GCF_964251825.1 (pascalaldo/bigg_models_data): Glycolysis / Gluconeogenesis
Organism: an organism or community that the file does not name
25 reactions and 39 genes.
The model file names no subsystems; reactions are grouped by the subsystem or pathway that their identifiers have in BiGG, VMH, KEGG or MetaCyc, so a group may be only a fragment of its pathway.

1. 6-phospho-beta-glucosidase (6PHBG), EC 3.2.1.86
   H2O + Salicin 6-phosphate ⇌ 2-(Hydroxymethyl)phenol + D-Glucose 6-phosphate  (cytosol)
   Genes: CLOINNGCF_964251825_01920
   MetaNetX MNXR95104

2. Glucose-6-phosphate phosphatase (G6PP), EC 3.1.3.58, 3.1.3.9
   D-Glucose 6-phosphate + H2O → D-Glucose + Phosphate  (cytosol)
   Genes: CLOINNGCF_964251825_04345 or CLOINNGCF_964251825_08425 or CLOINNGCF_964251825_09715 or CLOINNGCF_964251825_10590
   Rhea 16689, 16690; KEGG R00303; MetaNetX MNXR99912

3. Aldose 1-epimerase (glucose) (GALM1)
   D-Glucose (glc__bD_c) ⇌ D-Glucose (glc__D_c)  (cytosol)
   Genes: CLOINNGCF_964251825_15295
   MetaNetX MNXR138465

4. GalMr_2
   Alpha D-glucose ⇌ D-Glucose  (cytosol)
   Genes: CLOINNGCF_964251825_11390

5. Hexokinase (D-glucose:ATP) (HEX1), EC 2.7.1.1, 2.7.1.2
   ATP + D-Glucose → ADP + D-Glucose 6-phosphate + H+  (cytosol)
   Genes: CLOINNGCF_964251825_09635 or CLOINNGCF_964251825_10525
   Rhea 17825, 17826; KEGG R00299; MetaNetX MNXR100612

6. Glucose-6-phosphate isomerase (PGI), EC 5.3.1.9
   D-Glucose 6-phosphate ⇌ D-Fructose 6-phosphate  (cytosol)
   Genes: CLOINNGCF_964251825_05255 or CLOINNGCF_964251825_15495
   MetaNetX MNXR102535

7. Glucose 6 phosphate isomerase (G6PI3), EC 5.3.1.9
   Beta D glucose 6 phosphate ⇌ D-Fructose 6-phosphate  (cytosol)
   Genes: CLOINNGCF_964251825_05255
   KEGG R03321; MetaNetX MNXR99910

8. Phosphofructokinase (PFK), EC 2.7.1.11
   ATP + D-Fructose 6-phosphate → ADP + D-Fructose 1,6-bisphosphate + H+  (cytosol)
   Genes: CLOINNGCF_964251825_09405 or CLOINNGCF_964251825_10460
   Rhea 16109, 16110; MetaNetX MNXR102507

9. Fructose-bisphosphate aldolase (FBA), EC 4.1.2.13
   D-Fructose 1,6-bisphosphate ⇌ Dihydroxyacetone phosphate + Glyceraldehyde 3-phosphate  (cytosol)
   Genes: CLOINNGCF_964251825_02050 or CLOINNGCF_964251825_07105 or CLOINNGCF_964251825_07210 or CLOINNGCF_964251825_07380 or CLOINNGCF_964251825_08625 or CLOINNGCF_964251825_10155 or CLOINNGCF_964251825_13630 or CLOINNGCF_964251825_13685
   Rhea 14729, 14730; KEGG R01068; MetaNetX MNXR99459

10. Triose-phosphate isomerase (TPI), EC 5.3.1.1
   Dihydroxyacetone phosphate ⇌ Glyceraldehyde 3-phosphate  (cytosol)
   Genes: CLOINNGCF_964251825_13420 or CLOINNGCF_964251825_13425
   Rhea 18585, 18586; KEGG R01015; MetaNetX MNXR104918

11. Glyceraldehyde-3-phosphate dehydrogenase (GAPD), EC 1.2.1.12, 1.2.1.59
   Glyceraldehyde 3-phosphate + Nicotinamide adenine dinucleotide + Phosphate ⇌ 3-Phospho-D-glyceroyl phosphate + H+ + Nicotinamide adenine dinucleotide - reduced  (cytosol)
   Genes: CLOINNGCF_964251825_18575
   Rhea 10300, 10301; KEGG R01061; MetaNetX MNXR100040

12. Glyceraldehyde-3-phosphate dehydrogenase (NAD(P)+) (phosphorylating) (GAPDi_nadp), EC 1.2.1.13, 1.2.1.59
   3-Phospho-D-glyceroyl phosphate + H+ + Nicotinamide adenine dinucleotide phosphate - reduced → Glyceraldehyde 3-phosphate + Nicotinamide adenine dinucleotide phosphate + Phosphate  (cytosol)
   Genes: CLOINNGCF_964251825_18575
   Rhea 10296, 10297; KEGG R01063; MetaNetX MNXR100041

13. Phosphoglycerate kinase (PGK), EC 2.7.2.3
   3-Phospho-D-glycerate + ATP ⇌ 3-Phospho-D-glyceroyl phosphate + ADP  (cytosol)
   Genes: CLOINNGCF_964251825_13420
   Rhea 14801, 14802; KEGG R01512; MetaNetX MNXR102538

14. Fructose-bisphosphatase (FBP), EC 3.1.3.11
   D-Fructose 1,6-bisphosphate + H2O → D-Fructose 6-phosphate + Phosphate  (cytosol)
   Genes: CLOINNGCF_964251825_11365
   Rhea 11064, 11065; MetaNetX MNXR99465

15. Glucose-6-phosphateisomerase,glycosome (PGI1c)
   Alpha-D-glucose 6 phosphate ⇌ D-Fructose 6-phosphate  (cytosol)
   Genes: CLOINNGCF_964251825_05255

16. Enolase (ENO), EC 4.2.1.11
   D-Glycerate 2-phosphate ⇌ H2O + Phosphoenolpyruvate  (cytosol)
   Genes: CLOINNGCF_964251825_18515
   Rhea 10164, 10165; KEGG R00658; MetaNetX MNXR97932

17. Pyruvate kinase (PYK), EC 2.7.1.40
   ADP + H+ + Phosphoenolpyruvate → ATP + Pyruvate  (cytosol)
   Genes: CLOINNGCF_964251825_00540 or CLOINNGCF_964251825_10465
   Rhea 18157, 18158; KEGG R00200; MetaNetX MNXR103371

18. L-lactate dehydrogenase (LDH_L), EC 1.1.1.27
   L-Lactate + Nicotinamide adenine dinucleotide ⇌ H+ + Nicotinamide adenine dinucleotide - reduced + Pyruvate  (cytosol)
   Genes: CLOINNGCF_964251825_03645
   Rhea 23444, 23445; KEGG R00703; MetaNetX MNXR101040

19. Pyruvate-ferredoxin oxidoreductase (POR_syn), EC 1.2.7.1, 1.2.7.11
   Coenzyme A + 2 Oxidized ferredoxin + Pyruvate → Acetyl-CoA + CO2 + 2 Reduced ferredoxin + H+  (cytosol)
   Genes: CLOINNGCF_964251825_11260
   KEGG R01196; MetaNetX MNXR103066

20. Glucose-1-phosphatase (G1PP), EC 3.1.3.10
   D-Glucose 1-phosphate + H2O → D-Glucose + Phosphate  (cytosol)
   Genes: CLOINNGCF_964251825_08425 or CLOINNGCF_964251825_11365 or CLOINNGCF_964251825_13110
   Rhea 19933, 19934; KEGG R00304; MetaNetX MNXR99844

21. Glucose-1-phosphate adenylyltransferase (GLGC), EC 2.7.7.27
   ATP + D-Glucose 1-phosphate + H+ → ADPglucose + Diphosphate  (cytosol)
   Genes: CLOINNGCF_964251825_08735 or CLOINNGCF_964251825_08740 or CLOINNGCF_964251825_12190 or (CLOINNGCF_964251825_08735 and CLOINNGCF_964251825_08740)
   Rhea 12120, 12121; KEGG R00948; MetaNetX MNXR100243

22. Glucokinase/hexokinase (glc-A) (GLUKA_1)
   ATP + Alpha D-glucose → ADP + Alpha-D-glucose 6 phosphate + H+  (cytosol)
   Genes: CLOINNGCF_964251825_09635

23. Phosphoglycerate mutase (PGM), EC 5.4.2.1, 5.4.2.11, 5.4.2.12
   D-Glycerate 2-phosphate ⇌ 3-Phospho-D-glycerate  (cytosol)
   Genes: CLOINNGCF_964251825_04585 or CLOINNGCF_964251825_05075 or CLOINNGCF_964251825_07325 or CLOINNGCF_964251825_09595
   Rhea 15901, 15902; KEGG R01518; MetaNetX MNXR102547

24. 1,4-alpha-glucan branching enzyme (glycogen -> bglycogen) (GLBRAN2), EC 2.4.1.18
   Glycogen C6H10O5 → Branching glycogen  (cytosol)
   Genes: CLOINNGCF_964251825_14030
   MetaNetX MNXR100155

25. Glycogen debranching enzyme (bglycogen -> glycogen) (GLDBRAN2), EC 2.4.1.18
   Branching glycogen → Glycogen C6H10O5  (cytosol)
   MetaNetX MNXR100155

Genes: CLOINNGCF_964251825_01920, CLOINNGCF_964251825_18515, CLOINNGCF_964251825_02050, CLOINNGCF_964251825_07105, CLOINNGCF_964251825_07210, CLOINNGCF_964251825_07380, CLOINNGCF_964251825_08625, CLOINNGCF_964251825_10155, CLOINNGCF_964251825_13630, CLOINNGCF_964251825_13685, CLOINNGCF_964251825_11365, CLOINNGCF_964251825_08425, CLOINNGCF_964251825_13110, CLOINNGCF_964251825_05255, CLOINNGCF_964251825_04345, CLOINNGCF_964251825_09715, CLOINNGCF_964251825_10590, CLOINNGCF_964251825_15295, CLOINNGCF_964251825_18575, CLOINNGCF_964251825_14030, CLOINNGCF_964251825_08735, CLOINNGCF_964251825_08740, CLOINNGCF_964251825_12190, CLOINNGCF_964251825_09635, CLOINNGCF_964251825_11390, CLOINNGCF_964251825_10525, CLOINNGCF_964251825_03645, CLOINNGCF_964251825_09405, CLOINNGCF_964251825_10460, CLOINNGCF_964251825_15495, CLOINNGCF_964251825_13420, CLOINNGCF_964251825_04585, CLOINNGCF_964251825_05075, CLOINNGCF_964251825_07325, CLOINNGCF_964251825_09595, CLOINNGCF_964251825_11260, CLOINNGCF_964251825_00540, CLOINNGCF_964251825_10465, CLOINNGCF_964251825_13425